One subsystem of KBase model GCF_000023465.1, a genome-scale metabolic model of Zunongwangia profunda SM-A87: 17 reactions and 4 genes.
The model file names no subsystems; reactions are grouped by the subsystem or pathway that their identifiers have in BiGG, VMH, KEGG or MetaCyc, so a group may be only a fragment of its pathway.

1. (S)-3-Hydroxyhexadecanoyl-CoA:NAD+ oxidoreductase, EC 1.1.1.211, 1.1.1.35
   NAD + (S)-3-Hydroxyhexadecanoyl-CoA ⇌ NADH + H+ + 3-Oxopalmitoyl-CoA  (cytosol)
   Genes: ZPR_RS11725

2. myristoyl-CoA:acetylCoA C-myristoyltransferase, EC 2.3.1.155, 2.3.1.16
   Acetyl-CoA + Myristoyl-CoA ⇌ CoA + 3-Oxopalmitoyl-CoA  (cytosol)
   Genes: ZPR_RS11720

3. Hexanoyl-CoA:acetyl-CoA C-acyltransferase, EC 2.3.1.16
   Acetyl-CoA + Hexanoyl-CoA ⇌ CoA + 3-Oxooctanoyl-CoA  (cytosol)
   Genes: ZPR_RS11720

4. (S)-Hydroxyoctanoyl-CoA:NAD+ oxidoreductase, EC 1.1.1.211, 1.1.1.35
   NAD + (S)-Hydroxyoctanoyl-CoA ⇌ NADH + H+ + 3-Oxooctanoyl-CoA  (cytosol)
   Genes: ZPR_RS11725

5. (S)-Hydroxydecanoyl-CoA hydro-lyase, EC 4.2.1.17, 4.2.1.74
   (S)-Hydroxydecanoyl-CoA ⇌ H2O + (2E)-Decenoyl-CoA  (cytosol)
   Genes: ZPR_RS00590

6. (S)-3-Hydroxydodecanoyl-CoA hydro-lyase, EC 4.2.1.17, 4.2.1.74
   (S)-3-Hydroxydodecanoyl-CoA ⇌ H2O + (2E)-Dodecenoyl-CoA  (cytosol)
   Genes: ZPR_RS00590

7. (S)-3-Hydroxytetradecanoyl-CoA:NAD+ oxidoreductase, EC 1.1.1.211, 1.1.1.35
   NAD + (S)-3-Hydroxytetradecanoyl-CoA ⇌ NADH + H+ + 3-Oxotetradecanoyl-CoA  (cytosol)
   Genes: ZPR_RS11725

8. Lauroyl-CoA:acetyl-CoA C-acyltransferase, EC 2.3.1.16
   Acetyl-CoA + Lauroyl-CoA ⇌ CoA + 3-Oxotetradecanoyl-CoA  (cytosol)
   Genes: ZPR_RS11720

9. (S)-3-Hydroxyhexadecanoyl-CoA hydro-lyase, EC 4.2.1.17, 4.2.1.74
   (S)-3-Hydroxyhexadecanoyl-CoA ⇌ H2O + (2E)-Hexadecenoyl-CoA  (cytosol)
   Genes: ZPR_RS00590

10. (S)-Hydroxydecanoyl-CoA:NAD+ oxidoreductase, EC 1.1.1.211, 1.1.1.35
   NAD + (S)-Hydroxydecanoyl-CoA ⇌ NADH + H+ + 3-Oxodecanoyl-CoA  (cytosol)
   Genes: ZPR_RS11725

11. Octanoyl-CoA:acetyl-CoA C-acyltransferase, EC 2.3.1.16
   Acetyl-CoA + Octanoyl-CoA ⇌ CoA + 3-Oxodecanoyl-CoA  (cytosol)
   Genes: ZPR_RS11720

12. (S)-Hydroxyoctanoyl-CoA hydro-lyase, EC 4.2.1.17, 4.2.1.74
   (S)-Hydroxyoctanoyl-CoA ⇌ H2O + (2E)-Octenoyl-CoA  (cytosol)
   Genes: ZPR_RS00590

13. Decanoyl-CoA:acetyl-CoA C-acyltransferase, EC 2.3.1.16
   Acetyl-CoA + Decanoyl-CoA ⇌ CoA + 3-Oxododecanoyl-CoA  (cytosol)
   Genes: ZPR_RS11720

14. (S)-3-Hydroxydodecanoyl-CoA:NAD+ oxidoreductase, EC 1.1.1.211, 1.1.1.35
   NAD + (S)-3-Hydroxydodecanoyl-CoA ⇌ NADH + H+ + 3-Oxododecanoyl-CoA  (cytosol)
   Genes: ZPR_RS11725

15. (S)-Hydroxyhexanoyl-CoA:NAD+ oxidoreductase, EC 1.1.1.211, 1.1.1.35
   NAD + (S)-Hydroxyhexanoyl-CoA ⇌ NADH + H+ + 3-Oxohexanoyl-CoA  (cytosol)
   Genes: ZPR_RS11725

16. butanoyl-CoA:acetyl-CoA C-butanoyltransferase, EC 2.3.1.16, 2.3.1.9
   Acetyl-CoA + Butyryl-CoA ⇌ CoA + 3-Oxohexanoyl-CoA  (cytosol)
   Genes: ZPR_RS11720 or (ZPR_RS12320 and ZPR_RS11720)

17. (S)-3-Hydroxytetradecanoyl-CoA hydro-lyase, EC 4.2.1.17, 4.2.1.74
   (S)-3-Hydroxytetradecanoyl-CoA ⇌ H2O + (2E)-Tetradecenoyl-CoA  (cytosol)
   Genes: ZPR_RS00590

Genes: ZPR_RS11725, ZPR_RS11720, ZPR_RS00590, ZPR_RS12320

Subsystem: Fatty acid elongation